Path2Models BMID000000141524: genome-scale metabolic model of Thiomonas intermedia (strain K12)
Generated automatically from KEGG and MetaCyc with the SuBliMinaL Toolbox for the Path2Models project (PMID 24180668). The file also holds 1736 placeholder transport steps without genes, one for each metabolite, which are not listed.

The model has 1802 reactions, 3411 metabolites and 1361 genes. Metabolites by compartment: intracellular 1689, extracellular 1689, biomass 33.
The model assigns no subsystems; reactions are grouped by the KEGG pathway of their KEGG reaction, so a group may be only a fragment of its pathway. Arrows are two-way because the pipeline did not curate directions.

Subsystems (reactions, genes):
- Reactions with no subsystem: 683, 466
- Purine metabolism: 91, 116
- Arginine and proline metabolism: 53, 57
- Pyrimidine metabolism: 52, 62
- Fatty acid biosynthesis: 45, 15
- Glycolysis / Gluconeogenesis: 41, 72
- Pyruvate metabolism: 39, 63
- Glyoxylate and dicarboxylate metabolism: 38, 64
- Cysteine and methionine metabolism: 36, 41
- Glycine, serine and threonine metabolism: 35, 59
- Methane metabolism: 33, 72
- Fatty acid degradation: 32, 28
- Phenylalanine, tyrosine and tryptophan biosynthesis: 32, 48
- Amino sugar and nucleotide sugar metabolism: 31, 34
- Carbon fixation pathways in prokaryotes: 31, 77
- Alanine, aspartate and glutamate metabolism: 30, 42
- Butanoate metabolism: 29, 49
- Porphyrin and chlorophyll metabolism: 29, 35
- Valine, leucine and isoleucine degradation: 27, 34
- Aminoacyl-tRNA biosynthesis: 27, 51
- Pentose phosphate pathway: 26, 36
- Citrate cycle (TCA cycle): 26, 34
- Fatty acid elongation: 25, 21
- One carbon pool by folate: 25, 24
- Propanoate metabolism: 24, 33
- Valine, leucine and isoleucine biosynthesis: 24, 24
- Phenylalanine metabolism: 24, 39
- Carbon fixation in photosynthetic organisms: 22, 35
- Glycerophospholipid metabolism: 22, 27
- Nicotinate and nicotinamide metabolism: 22, 30
- Folate biosynthesis: 21, 21
- Vitamin B6 metabolism: 21, 14
- Tryptophan metabolism: 20, 25
- Ubiquinone and other terpenoid-quinone biosynthesis: 19, 19
- Pantothenate and CoA biosynthesis: 19, 31
- Lipopolysaccharide biosynthesis: 18, 26
- Glutathione metabolism: 17, 24
- Terpenoid backbone biosynthesis: 17, 22
- Lysine biosynthesis: 17, 22
- Biotin metabolism: 16, 10
- Starch and sucrose metabolism: 15, 19
- Nitrogen metabolism: 15, 24
- Peptidoglycan biosynthesis: 15, 19
- Fructose and mannose metabolism: 12, 17
- Tyrosine metabolism: 12, 20
- Riboflavin metabolism: 12, 14
- Galactose metabolism: 11, 10
- Selenocompound metabolism: 11, 16
- Thiamine metabolism: 11, 17
- Biosynthesis of unsaturated fatty acids: 10, 13
- Lysine degradation: 10, 22
- Benzoate degradation: 10, 24
- Histidine metabolism: 10, 19
- alpha-Linolenic acid metabolism: 9, 12
- Inositol phosphate metabolism: 8, 11
- Sulfur metabolism: 8, 11
- beta-Alanine metabolism: 8, 11
- Streptomycin biosynthesis: 8, 15
- Styrene degradation: 7, 7
- Glycerolipid metabolism: 7, 11
- D-Glutamine and D-glutamate metabolism: 6, 18
- Chlorocyclohexane and chlorobenzene degradation: 6, 4
- Steroid degradation: 6, 1
- Cyanoamino acid metabolism: 5, 12
- Geraniol degradation: 5, 7
- C5-Branched dibasic acid metabolism: 5, 9
- Tropane, piperidine and pyridine alkaloid biosynthesis: 5, 4
- Aminobenzoate degradation: 4, 11
- Synthesis and degradation of ketone bodies: 4, 9
- Taurine and hypotaurine metabolism: 4, 7
- Polyketide sugar unit biosynthesis: 4, 8
- Toluene degradation: 4, 10
- Nitrotoluene degradation: 4, 3
- Lipoic acid metabolism: 4, 2
- Carotenoid biosynthesis: 4, 2
- Xylene degradation: 4, 4
- Pentose and glucuronate interconversions: 3, 6
- Glucosinolate biosynthesis: 3, 3
- D-Arginine and D-ornithine metabolism: 3, 1
- D-Alanine metabolism: 3, 6
- Butirosin and neomycin biosynthesis: 3, 4
- Phenylpropanoid biosynthesis: 3, 1
- Steroid biosynthesis: 3, 1
- Sesquiterpenoid and triterpenoid biosynthesis: 3, 1
- Ascorbate and aldarate metabolism: 2, 3
- Novobiocin biosynthesis: 2, 7
- Isoquinoline alkaloid biosynthesis: 2, 5
- Caprolactam degradation: 2, 5
- Dioxin degradation: 2, 4
- Fluorobenzoate degradation: 2, 2
- Phosphonate and phosphinate metabolism: 2, 2
- Arachidonic acid metabolism: 2, 1
- Chloroalkane and chloroalkene degradation: 2, 1
- Naphthalene degradation: 2, 1
- Limonene and pinene degradation: 2, 1
- Ether lipid metabolism: 2, 1
- Retinol metabolism: 2, 1
- Benzoxazinoid biosynthesis: 1, 4
- Biosynthesis of vancomycin group antibiotics: 1, 2
- Tetracycline biosynthesis: 1, 4
- Aflatoxin biosynthesis: 1, 4
- Zeatin biosynthesis: 1, 1
- Biosynthesis of ansamycins: 1, 1
- Ethylbenzene degradation: 1, 1
- Linoleic acid metabolism: 1, 2
- Drug metabolism - other enzymes: 1, 1
- Polycyclic aromatic hydrocarbon degradation: 1, 0
- Biosynthesis of type II polyketide products: 1, 2

Biomass reaction BIOMASS_REACTION: glycine + L-tyrosine zwitterion + L-aspartate(1-) + L-lysinium(1+) + L-threonine zwitterion + L-isoleucine zwitterion + L-leucine zwitterion + L-valine zwitterion + L-argininium(1+) + L-asparagine zwitterion + glutamate(1-) + L-glutamine zwitterion + L-proline + L-histidine zwitterion + L-alanine zwitterion + L-serine + L-cysteine zwitterion + L-methionine zwitterion + L-phenylalanine + L-tryptophan zwitterion + AMP + GMP(3-) + CMP + UMP(2-) + dAMP + dGMP(2-) + dCMP(2-) + dTMP + glycogen + ATP => ADP + phosphate + biomass